CoA synthesis in Jonquetella anthropi E3 33 E1
Subsystem of AGORA2 Jonquetella anthropi E3 33 E1, a genome-scale metabolic model of Jonquetella anthropi E3 33 E1, version 2.01. It holds 9 reactions and 7 genes.
Reactions are grouped by the subsystem they have in other AGORA2 strains.

- apoprotein + Coenzyme A -> acyl carrier protein + proton + adenosine 3,5-bismonophosphate(4-) in the cytoplasm. acyl-carrier protein synthase (EC 2.7.8.7), encoded by GCWU000246_RS03295.
- 3-methyl-2-oxobutanoate + Water + 5,10-Methylenetetrahydrofolate -> 2-Dehydropantoate + 5,6,7,8-Tetrahydrofolate in the cytoplasm. 3-methyl-2-oxobutanoate hydroxymethyltransferase (EC 2.1.2.11), encoded by GCWU000246_RS04480.
- 2-Dehydropantoate + proton + Nicotinamide adenine dinucleotide phosphate - reduced <-> Nicotinamide adenine dinucleotide phosphate + (R)-Pantoate in the cytoplasm. 2 dehydropantoate 2 reductase (EC 1.1.1.169), encoded by GCWU000246_RS04500.
- ATP + (R)-Pantothenate -> D-4-Phosphopantothenate + ADP + proton in the cytoplasm. Pantothenate Kinase (EC 2.7.1.33), encoded by GCWU000246_RS04560.
- D-4-Phosphopantothenate + ATP + L-cysteine -> N-((R)-4-Phosphopantothenoyl)-L-cysteine + AMP + proton + Diphosphate in the cytoplasm. Phosphopantothenate-Cysteine Ligase (EC 6.3.2.-, 6.3.2.5), encoded by GCWU000246_RS05485.
- N-((R)-4-Phosphopantothenoyl)-L-cysteine + proton -> Carbon dioxide + Pantetheine 4-phosphate in the cytoplasm. Phosphopantothenoylcysteine Decarboxylase (EC 4.1.1.36), encoded by GCWU000246_RS05485 and GCWU000246_RS05485.
- ATP + proton + Pantetheine 4-phosphate -> Dephospho-CoA + Diphosphate in the cytoplasm. Phosphopantetheine Adenylyltransferase (Ec 2.7.7.3), encoded by GCWU000246_RS03265.
- ATP + Dephospho-CoA -> ADP + Coenzyme A + proton in the cytoplasm. Dephospho Coenzyme A Kinase (EC 2.7.1.24), encoded by GCWU000246_RS00140.
- D-4-Phosphopantothenate + CTP + L-cysteine -> N-((R)-4-Phosphopantothenoyl)-L-cysteine + CMP + proton + Diphosphate in the cytoplasm. (R)-4-Phosphopantothenate:L-Cysteine Ligase Ec:6.3.2.5, encoded by GCWU000246_RS05485.

Genes: GCWU000246_RS03295, GCWU000246_RS00140, GCWU000246_RS04500, GCWU000246_RS04480, GCWU000246_RS04560, GCWU000246_RS05485, GCWU000246_RS03265